KBase model GCF_000802245.2: Propanoate metabolism
Organism: Streptomyces pluripotens
8 reactions and 9 genes.
The model file names no subsystems; reactions are grouped by the subsystem or pathway that their identifiers have in BiGG, VMH, KEGG or MetaCyc, so a group may be only a fragment of its pathway.

1. 2-Methyl-3-oxopropanoate:NAD+ oxidoreductase (CoA-propanoylating), EC 1.2.1.27
   NAD + CoA + 3-Oxo-2-methylpropanoate ⇌ NADH + CO2 + Propionyl-CoA  (cytosol)
   Genes: LK06_RS10440
   KEGG R00922

2. propanoyl-CoA:oxaloacetate C-propanoyltransferase (thioester-hydrolysing, 1-carboxyethyl-forming), EC 2.3.3.5, 4.1.3.31
   H2O + Oxaloacetate + Propionyl-CoA → CoA + H+ + 2-Methylcitrate  (cytosol)
   Genes: LK06_RS25350
   KEGG R00931

3. propanoyl-CoA:formate C-propanoyltransferase, EC 2.3.1.-, 2.3.1.54
   CoA + 2-Oxobutyrate ⇌ Formate + Propionyl-CoA  (cytosol)
   Genes: LK06_RS29290
   KEGG R06987

4. propanoyl-CoA:phosphate propanoyltransferase, EC 2.3.1.-, 2.3.1.222, 2.3.1.8
   Phosphate + Propionyl-CoA ⇌ CoA + Propionyl phosphate  (cytosol)
   Genes: LK06_RS23550
   KEGG R00921

5. ATP:propanoate phosphotransferase, EC 2.7.2.1, 2.7.2.15
   ATP + Propionate ⇌ ADP + Propionyl phosphate  (cytosol)
   Genes: LK06_RS23545
   KEGG R01353

6. Propanoate:CoA ligase (ADP-forming), EC 6.2.1.13
   ATP + CoA + Propionate ⇌ ADP + Phosphate + Propionyl-CoA  (cytosol)
   Genes: LK06_RS27340 and LK06_RS30535 and LK06_RS14090 and LK06_RS00405
   KEGG R00920

7. ATP:propanoate adenylyltransferase, EC 6.2.1.1, 6.2.1.17
   PPi + Propionyladenylate → ATP + Propionate  (cytosol)
   Genes: LK06_RS27340 and LK06_RS30535 and LK06_RS14090 and LK06_RS00405
   KEGG R01354

8. Propionyladenylate:CoA propionyltransferase, EC 6.2.1.1, 6.2.1.17
   CoA + Propionyladenylate → AMP + H+ + Propionyl-CoA  (cytosol)
   Genes: LK06_RS27340 and LK06_RS30535 and LK06_RS14090 and LK06_RS00405
   KEGG R00926

Genes: LK06_RS10440, LK06_RS25350, LK06_RS29290, LK06_RS23550, LK06_RS27340, LK06_RS30535, LK06_RS14090, LK06_RS00405, LK06_RS23545